AGORA 1.03 Serratia fonticola RB-25: CoA synthesis
Organism: Serratia fonticola RB-25
13 reactions and 11 genes.

1. ATP:Pantothenate 4-Phosphotransferase
   ATP + pantetheine <=> ADP + H+ + Pantetheine 4-phosphate  (cytosol)
   Genes: g.214943.CDS.2501

2. Phosphopantetheine Adenylyltransferase (Ec 2.7.7.3)
   ATP + H+ + Pantetheine 4-phosphate => Dephospho-CoA + Diphosphate  (cytosol)
   Genes: g.214943.CDS.2806

3. Dephospho Coenzyme A Kinase, EC 2.7.1.24
   ATP + Dephospho-CoA => ADP + CoA + H+  (cytosol)
   Genes: g.214943.CDS.3865

4. 2 dehydropantoate formaldehyde lyase 3 methyl 2 oxobutanoate forming
   2-Dehydropantoate <=> 3-methyl-2-oxobutanoate + formaldehyde  (cytosol)
   Genes: g.214943.CDS.2950

5. 3-methyl-2-oxobutanoate hydroxymethyltransferase, EC 2.1.2.11
   3-methyl-2-oxobutanoate + H2O + 5,10-Methylenetetrahydrofolate => 2-Dehydropantoate + 5,6,7,8-Tetrahydrofolate  (cytosol)
   Genes: g.214943.CDS.1772 or g.214943.CDS.2950

6. 2 dehydropantoate 2 reductase
   2-Dehydropantoate + H+ + NADPH <=> NADP+ + (R)-Pantoate  (cytosol)
   Genes: g.214943.CDS.2409 or g.214943.CDS.3201 or g.214943.CDS.3201

7. pantothenate synthase, EC 6.3.2.1
   beta-alanine + ATP + (R)-Pantoate => AMP + H+ + (R)-Pantothenate + Diphosphate  (cytosol)
   Genes: g.214943.CDS.1939

8. Pantothenate Kinase, EC 2.7.1.33
   ATP + (R)-Pantothenate => D-4-Phosphopantothenate + ADP + H+  (cytosol)
   Genes: g.214943.CDS.2501 or g.214943.CDS.2501

9. Phosphopantothenate-Cysteine Ligase, EC 6.3.2, 6.3.2.5
   D-4-Phosphopantothenate + ATP + L-cysteine => N-((R)-4-Phosphopantothenoyl)-L-cysteine + AMP + H+ + Diphosphate  (cytosol)
   Genes: g.214943.CDS.2632

10. Phosphopantothenoylcysteine Decarboxylase, EC 4.1.1.36
   N-((R)-4-Phosphopantothenoyl)-L-cysteine + H+ => CO2 + Pantetheine 4-phosphate  (cytosol)
   Genes: g.214943.CDS.2632 and g.214943.CDS.2632

11. (R)-4-Phosphopantothenate:L-Cysteine Ligase Ec:6.3.2.5
   D-4-Phosphopantothenate + CTP + L-cysteine => N-((R)-4-Phosphopantothenoyl)-L-cysteine + CMP + H+ + Diphosphate  (cytosol)
   Genes: g.214943.CDS.2632

12. acyl-carrier protein synthase, EC 2.7.8.7
   apoprotein + CoA => acyl carrier protein + H+ + adenosine 3,5-bismonophosphate(4-)  (cytosol)
   Genes: g.214943.CDS.1609

13. [acyl-carrier-protein] phosphodiesterase, EC 3.1.4.14
   acyl carrier protein + H2O => apoprotein + H+ + Pantetheine 4-phosphate  (cytosol)
   Genes: g.214943.CDS.3613